One subsystem of AGORA2 Streptococcus mutans SF14, a genome-scale metabolic model of Streptococcus mutans SF14, version 2.01: 12 reactions and 18 genes.

reaction | equation | compartment | EC | gene rule | PMID
3-deoxy-D-arabino-heptulosonate 7-phosphate synthetase | D-Erythrose 4-phosphate + H2O + Phosphoenolpyruvate -> 2-Dehydro-3-deoxy-D-arabino-heptonate 7-phosphate + phosphate | cytosol | 4.1.2.15 | - | -
3-dehydroquinate synthase | 2-Dehydro-3-deoxy-D-arabino-heptonate 7-phosphate -> 3-Dehydroquinate + phosphate | cytosol | 4.2.3.4 | SMU81_RS09105 or WP_002274487.1 | -
3-dehydroquinate dehydratase, irreversible | 3-Dehydroquinate -> 3-Dehydroshikimate + H2O | cytosol | 4.2.1.10 | SMU81_RS09115 | -
shikimate dehydrogenase | 3-Dehydroshikimate + H+ + NADPH <-> NADP+ + Shikimate | cytosol | 1.1.1.25 | SMU81_RS09110 or WP_002271131.1 | -
shikimate kinase | ATP + Shikimate -> ADP + H+ + Shikimate 5-phosphate | cytosol | 2.7.1.71 | SMU81_RS09080 or WP_002266035.1 | -
3-phosphoshikimate 1-carboxyvinyltransferase | Phosphoenolpyruvate + Shikimate 5-phosphate <-> 5-O-(1-Carboxyvinyl)-3-phosphoshikimate + phosphate | cytosol | 2.5.1.19 | SMU81_RS09085 | -
chorismate synthase | 5-O-(1-Carboxyvinyl)-3-phosphoshikimate -> chorismate + phosphate | cytosol | 4.2.3.5 | WP_002276096.1 or SMU81_RS09100 | -
chorismate mutase | chorismate -> Prephenate | cytosol | 5.4.99.5 | I6L88_RS03090 [WP_002263155.1] or WP_002262050.1 | -
L-arogenate:2-oxoglutarate aminotransferase | L-Arogenate + Oxaloacetate <-> L-aspartate + Prephenate | cytosol | 2.6.1.57 | SMU81_RS04390 | -
prephenate dehydratase | H+ + Prephenate -> CO2 + H2O + keto-phenylpyruvate | cytosol | 4.2.1.51 | SMU81_RS09075 or WP_002294663.1 | -
Phenylalanine Transaminase | 2-Oxoglutarate + L-phenylalanine <-> L-glutamate + keto-phenylpyruvate | cytosol | 2.6.1.1, 2.6.1.42, 2.6.1.5, 2.6.1.57, 2.6.1.58, 2.6.1.9 | SMU81_RS04390 or (SMU81_RS05480 and unknown gene) | -
L-Phenylalanine Carboxy-Lyase | H+ + L-phenylalanine -> CO2 + 2-phenylethanamine | cytosol | 4.1.1.28, 4.1.1.53 | SMU81_RS07020 or WP_002295017.1 | -

Genes: I6L88_RS03090, WP_002262050.1, WP_002276096.1, SMU81_RS09100, SMU81_RS09105, WP_002274487.1, SMU81_RS09115, SMU81_RS04390, SMU81_RS05480, SMU81_RS07020, WP_002295017.1, SMU81_RS09075, WP_002294663.1, SMU81_RS09085, SMU81_RS09110, WP_002271131.1, SMU81_RS09080, WP_002266035.1

Subsystem: Phenylalanine metabolism